Metabolic pathways - Xenia sp. Carnegie-2017 (soft corals) (part 6 of 8)
KEGG pathway xen01100
Organism: Xenia sp. Carnegie-2017 (soft corals) (Eukaryotes > Animals > other Eumetazoa > Cnidarians)
The steps and any description are KEGG's general ones. This genome's genes are matched to them by orthology.
Only part of this genome's gene assignments is listed here.

Further reactions:
2-(alpha-Hydroxypropyl)thiamine diphosphate <=> Enzyme N6-(S-propyldihydrolipoyl)lysine. 2-(alpha-Hydroxypropyl)thiamine diphosphate + Enzyme N6-(lipoyl)lysine <=> Enzyme N6-(S-propyldihydrolipoyl)lysine + Thiamin diphosphate (R10997, EC 1.2.4.4). Catalysed by 2-oxoisovalerate dehydrogenase E1 component subunit alpha: 124441978; 2-oxoisovalerate dehydrogenase E1 component subunit beta: 124441930.
(S)-3-Methyl-2-oxopentanoic acid <=> [Dihydrolipoyllysine-residue (2-methylpropanoyl)transferase] S-(2-methylbutanoyl)dihydrolipoyllysine. (S)-3-Methyl-2-oxopentanoic acid + Enzyme N6-(lipoyl)lysine <=> [Dihydrolipoyllysine-residue (2-methylpropanoyl)transferase] S-(2-methylbutanoyl)dihydrolipoyllysine + CO2 (R04225, EC 1.2.4.4). Catalysed by 2-oxoisovalerate dehydrogenase E1 component subunit alpha: 124441978; 2-oxoisovalerate dehydrogenase E1 component subunit beta: 124441930.
(S)-2-Methylbutanoyl-CoA <=> [Dihydrolipoyllysine-residue (2-methylpropanoyl)transferase] S-(2-methylbutanoyl)dihydrolipoyllysine. (S)-2-Methylbutanoyl-CoA + Enzyme N6-(dihydrolipoyl)lysine <=> CoA + [Dihydrolipoyllysine-residue (2-methylpropanoyl)transferase] S-(2-methylbutanoyl)dihydrolipoyllysine (R03174, EC 2.3.1.168). Catalysed by 2-oxoisovalerate dehydrogenase E2 component (dihydrolipoyl transacylase): 124444864.
D-Fructose <=> D-Fructose 6-phosphate. ATP + D-Fructose <=> ADP + D-Fructose 6-phosphate (R00760, EC 2.7.1.1, 2.7.1.4). Catalysed by hexokinase: 124445024; fructokinase: 124444644.
D-Fructose <=> D-Fructose 1-phosphate. ATP + D-Fructose <=> ADP + D-Fructose 1-phosphate (R00866, EC 2.7.1.3). Catalysed by ketohexokinase: 124437270.
D-Fructose 1-phosphate <=> Glycerone phosphate. D-Fructose 1-phosphate <=> Glycerone phosphate + D-Glyceraldehyde (R02568, EC 4.1.2.13). Catalysed by fructose-bisphosphate aldolase, class I: 124434917.
alpha-D-Glucose <=> beta-D-Glucose (R01602, EC 5.1.3.3). Catalysed by aldose 1-epimerase: 124441270.
beta-D-Glucose <=> beta-D-Glucose 6-phosphate. ATP + beta-D-Glucose <=> ADP + beta-D-Glucose 6-phosphate (R01600, EC 2.7.1.1). Catalysed by hexokinase: 124445024.
beta-D-Glucose <=> beta-D-Glucose 6-phosphate. beta-D-Glucose + ADP <=> beta-D-Glucose 6-phosphate + AMP (R09086, EC 2.7.1.147). Catalysed by ADP-dependent glucokinase: 124454711.
alpha-D-Glucose <=> Dextrin. Dextrin + H2O <=> D-Glucose + Dextrin (R01791, EC 3.2.1.3). Catalysed by maltase-glucoamylase: 124452282.
CTP <=> CMP. CTP + H2O <=> CMP + Diphosphate (R00515, EC 3.6.1.9). Catalysed by ectonucleotide pyrophosphatase/phosphodiesterase family member 1/3: 124439606.
CMP <=> Cytidine. CMP + H2O <=> Cytidine + Orthophosphate (R00511, EC 3.1.3.5, 3.1.3.91). Catalysed by 5'-nucleotidase: 124436868, 124443983; 5'-nucleotidase: 124441799; 7-methylguanosine nucleotidase: 124453148.
Cytidine <=> Uridine. Cytidine + H2O <=> Uridine + Ammonia (R01878, EC 3.5.4.5). Catalysed by cytidine deaminase: 124446998.
Uracil <=> Pseudouridine 5'-phosphate. Uracil + D-Ribose 5-phosphate <=> Pseudouridine 5'-phosphate + H2O (R01055, EC 4.2.1.70). Catalysed by pseudouridylate synthase / pseudouridine kinase: 124459631.
CMP <=> Cytidine. ATP + Cytidine <=> ADP + CMP (R00513, EC 2.7.1.48). Catalysed by uridine kinase: 124450318.
CMP <=> Cytidine. UTP + Cytidine <=> UDP + CMP (R00516). Catalysed by uridine kinase: 124450318.
CMP <=> Cytidine. GTP + Cytidine <=> GDP + CMP (R00517, EC 2.7.1.48). Catalysed by uridine kinase: 124450318.
CMP <=> Cytidine. dATP + Cytidine <=> dADP + CMP (R01548). Catalysed by uridine kinase: 124450318.
CMP <=> Cytidine. dGTP + Cytidine <=> dGDP + CMP (R02091). Catalysed by uridine kinase: 124450318.
CMP <=> Cytidine. dCTP + Cytidine <=> dCDP + CMP (R02371). Catalysed by uridine kinase: 124450318.
CMP <=> Cytidine. dUTP + Cytidine <=> dUDP + CMP (R02372). Catalysed by uridine kinase: 124450318.
CTP <=> CDP. CTP + H2O <=> CDP + Orthophosphate (R00569, EC 3.6.1.5). Catalysed by apyrase: 124444543.
CDP <=> CMP. ATP + CMP <=> ADP + CDP (R00512, EC 2.7.4.14). Catalysed by UMP-CMP kinase: 124440263; UMP-CMP kinase 2, mitochondrial: 124440874.
CDP <=> CMP. CDP + H2O <=> CMP + Orthophosphate (R00514, EC 3.6.1.5). Catalysed by apyrase: 124444543.
UTP <=> UDP. UTP + H2O <=> UDP + Orthophosphate (R00159, EC 3.6.1.5). Catalysed by apyrase: 124444543.
dUDP <=> dUMP. ATP + dUMP <=> ADP + dUDP (R02098, EC 2.7.4.9). Catalysed by dTMP kinase: 124446630.
dUMP <=> dCMP. dCMP + H2O <=> dUMP + Ammonia (R01663, EC 3.5.4.12). Catalysed by dCMP deaminase: 124445655.
L-Lysine + Biotin <=> Biocytin. Biocytin + H2O <=> Biotin + L-Lysine (R01077, EC 3.5.1.12). Catalysed by biotinidase: 124446359.
D-Proline <=> 1-Pyrroline-2-carboxylate. D-Proline + Oxygen <=> 1-Pyrroline-2-carboxylate + Hydrogen peroxide (R02894, EC 1.4.3.3). Catalysed by D-amino-acid oxidase: 124433497.
(S)-2,3,4,5-Tetrahydropyridine-2-carboxylate <=> L-Pipecolate. L-Pipecolate + Oxygen <=> (S)-2,3,4,5-Tetrahydropyridine-2-carboxylate + Hydrogen peroxide (R02204, EC 1.5.3.7). Catalysed by sarcosine oxidase / L-pipecolate oxidase: 124434131.
L-Serine <=> D-Serine (R00589, EC 5.1.1.18). Catalysed by serine racemase: 124433793.
D-Serine <=> Pyruvate. D-Serine <=> Pyruvate + Ammonia (R00221, EC 4.3.1.18). Catalysed by D-serine ammonia-lyase: 124452852.
L-Serine <=> Dehydroalanine. L-Serine <=> Dehydroalanine + H2O (R00590, EC 4.3.1.17). Catalysed by L-serine/L-threonine ammonia-lyase: 124433737.
L-Serine <=> L-Cysteine. L-Serine + Hydrogen sulfide <=> L-Cysteine + H2O (R00891, EC 4.2.1.22). Catalysed by cystathionine beta-synthase: 124446483.
L-Serine <=> 5,10-Methylenetetrahydromethanopterin. L-Serine + 5,6,7,8-Tetrahydromethanopterin <=> 5,10-Methylenetetrahydromethanopterin + Glycine + H2O (R09099, EC 2.1.2.1). Catalysed by glycine hydroxymethyltransferase: 124440325, 124448174.
UDP-N-acetyl-alpha-D-glucosamine <=> Chitin. UDP-N-acetyl-alpha-D-glucosamine + Chitin <=> UDP + Chitin (R02335, EC 2.4.1.16). Catalysed by chitin synthase: 124450504.
Chitin <=> N-Acetyl-D-glucosamine. Chitin + H2O <=> N-Acetyl-D-glucosamine + Chitin (R01206, EC 3.2.1.14). Catalysed by chitinase: 124450643.
Chitin <=> Chitobiose. Chitin + H2O <=> Chitobiose + Chitin (R02334, EC 3.2.1.14). Catalysed by chitinase: 124450643.
Chitobiose <=> N-Acetyl-D-glucosamine. Chitobiose + H2O <=> 2 N-Acetyl-D-glucosamine (R00022, EC 3.2.1.52). Catalysed by hexosaminidase: 124446129.
Uroporphyrinogen I <=> Coproporphyrinogen I. Uroporphyrinogen I <=> Coproporphyrinogen I + 4 CO2 (R04972, EC 4.1.1.37). Catalysed by uroporphyrinogen decarboxylase: 124434935.
Heme <=> Cytochrome c. Cytochrome c <=> Apocytochrome c + Heme (R02480, EC 4.4.1.17). Catalysed by cytochrome c heme-lyase: 124442684.
Heme <=> Heme O. Heme + H2O + trans,trans-Farnesyl diphosphate <=> Heme O + Diphosphate (R07411, EC 2.5.1.141). Catalysed by heme o synthase: 124448423.
Heme O <=> Heme A. Heme O + H2O + 2 Acceptor <=> Heme A + 2 Reduced acceptor (R07412, EC 1.17.99.9). Catalysed by heme a synthase: 124444957.
Hydroxyproline <=> L-1-Pyrroline-3-hydroxy-5-carboxylate. Hydroxyproline + NAD+ <=> L-1-Pyrroline-3-hydroxy-5-carboxylate + NADH + H+ (R03291, EC 1.5.1.2). Catalysed by pyrroline-5-carboxylate reductase: 124446674.
Hydroxyproline <=> L-1-Pyrroline-3-hydroxy-5-carboxylate. Hydroxyproline + NADP+ <=> L-1-Pyrroline-3-hydroxy-5-carboxylate + NADPH + H+ (R03293, EC 1.5.1.2). Catalysed by pyrroline-5-carboxylate reductase: 124446674.
Hydroxyproline <=> L-1-Pyrroline-3-hydroxy-5-carboxylate. Hydroxyproline + Quinone <=> L-1-Pyrroline-3-hydroxy-5-carboxylate + Hydroquinone (R03295, EC 1.5.5.3). Catalysed by hydroxyproline dehydrogenase: 124434978.
alpha-D-Ribose 1-phosphate <=> D-Ribose 5-phosphate (R01057, EC 5.4.2.2, 5.4.2.7). Catalysed by phosphoglucomutase: 124440094; phosphoglucomutase / phosphopentomutase: 124445386.
UMP <=> UTP. UTP + H2O <=> UMP + Diphosphate (R00662, EC 3.6.1.9). Catalysed by ectonucleotide pyrophosphatase/phosphodiesterase family member 1/3: 124439606.
UMP <=> Uridine. UMP + H2O <=> Uridine + Orthophosphate (R00963, EC 3.1.3.5). Catalysed by 5'-nucleotidase: 124436868, 124443983; 5'-nucleotidase: 124441799.
UMP <=> Uridine. UTP + Uridine <=> UDP + UMP (R00967). Catalysed by uridine kinase: 124450318.
UMP <=> Uridine. GTP + Uridine <=> GDP + UMP (R00968, EC 2.7.1.48). Catalysed by uridine kinase: 124450318.
UMP <=> Uridine. ITP + Uridine <=> IDP + UMP (R00970). Catalysed by uridine kinase: 124450318.
UMP <=> Uridine. dGTP + Uridine <=> dGDP + UMP (R01880). Catalysed by uridine kinase: 124450318.
UMP <=> Uridine. dTTP + Uridine <=> dTDP + UMP (R02097). Catalysed by uridine kinase: 124450318.
UMP <=> Uridine. dCTP + Uridine <=> dCDP + UMP (R02327). Catalysed by uridine kinase: 124450318.
UMP <=> Uridine. dUTP + Uridine <=> dUDP + UMP (R02332). Catalysed by uridine kinase: 124450318.
Riboflavin <=> FMN. FMN + H2O <=> Riboflavin + Orthophosphate (R00548, EC 3.1.3.2). Catalysed by tartrate-resistant acid phosphatase type 5: 124436398, 124446895; low molecular weight phosphotyrosine protein phosphatase: 124456124; lysosomal acid phosphatase: 124438994.
FAD <=> FMN. FAD + H2O <=> AMP + FMN (R00160, EC 3.6.1.9). Catalysed by ectonucleotide pyrophosphatase/phosphodiesterase family member 1/3: 124439606.
Thiamin diphosphate <=> Thiamin triphosphate. Thiamin diphosphate + ADP <=> Thiamin triphosphate + AMP (R11319, EC 2.7.4.3). Catalysed by adenylate kinase: 124438717, 124443414, 124448905.
1-Phosphatidyl-D-myo-inositol <=> Inositol 1-phosphate. 1-Phosphatidyl-D-myo-inositol + H2O <=> Inositol 1-phosphate + 1,2-Diacyl-sn-glycerol (R03332, EC 3.1.4.11). Catalysed by phosphatidylinositol phospholipase C, gamma-1: 124436486, 124436558, 124436580; phosphatidylinositol phospholipase C, delta: 124434075; phosphatidylinositol phospholipase C, beta: 124452702, 124453615.
Inositol 1-phosphate <=> myo-Inositol. Inositol 1-phosphate + H2O <=> myo-Inositol + Orthophosphate (R01185, EC 3.1.3.25). Catalysed by myo-inositol-1(or 4)-monophosphatase: 124436225.
myo-Inositol + CDP-diacylglycerol <=> 1-Phosphatidyl-D-myo-inositol. CDP-diacylglycerol + myo-Inositol <=> CMP + 1-Phosphatidyl-D-myo-inositol (R01802, EC 2.7.8.11). Catalysed by CDP-diacylglycerol--inositol 3-phosphatidyltransferase: 124434838, 124434840.
1-Phosphatidyl-D-myo-inositol <=> 1-Phosphatidyl-1D-myo-inositol 3-phosphate. ATP + 1-Phosphatidyl-D-myo-inositol <=> ADP + 1-Phosphatidyl-1D-myo-inositol 3-phosphate (R03362, EC 2.7.1.137, 2.7.1.154). Catalysed by phosphatidylinositol 3-kinase: 124447123; phosphatidylinositol-4-phosphate 3-kinase: 124437391.
1-Phosphatidyl-D-myo-inositol <=> 1-Phosphatidyl-1D-myo-inositol 3-phosphate. 1-Phosphatidyl-1D-myo-inositol 3-phosphate + H2O <=> 1-Phosphatidyl-D-myo-inositol + Orthophosphate (R03363, EC 3.1.3.64, 3.1.3.67). Catalysed by myotubularin: 124442467; phosphatidylinositol-3,4,5-trisphosphate 3-phosphatase and dual-specificity protein phosphatase PTEN: 124453764.
1-Phosphatidyl-D-myo-inositol <=> 1-Phosphatidyl-1D-myo-inositol 4-phosphate. 1-Phosphatidyl-1D-myo-inositol 4-phosphate + H2O <=> 1-Phosphatidyl-D-myo-inositol + Orthophosphate (R11680, EC 3.1.3.-). Catalysed by phosphatidylinositol 4-phosphatase: 124436433; phosphatidylinositol 4-phosphatase: 124443505.
1-Phosphatidyl-1D-myo-inositol 4-phosphate <=> 1-Phosphatidyl-D-myo-inositol 4,5-bisphosphate. 1-Phosphatidyl-D-myo-inositol 4,5-bisphosphate + H2O <=> 1-Phosphatidyl-1D-myo-inositol 4-phosphate + Orthophosphate (R04404, EC 3.1.3.36). Catalysed by inositol polyphosphate 5-phosphatase INPP5B/F: 124441693; inositol polyphosphate 5-phosphatase INPP5E: 124439334; synaptojanin: 124453587.
1-Phosphatidyl-1D-myo-inositol 4-phosphate <=> 1-Phosphatidyl-1D-myo-inositol 3,4-bisphosphate. ATP + 1-Phosphatidyl-1D-myo-inositol 4-phosphate <=> ADP + 1-Phosphatidyl-1D-myo-inositol 3,4-bisphosphate (R05795, EC 2.7.1.154). Catalysed by phosphatidylinositol-4-phosphate 3-kinase: 124437391.
1-Phosphatidyl-1D-myo-inositol 3,4-bisphosphate <=> 1-Phosphatidyl-1D-myo-inositol 3-phosphate. 1-Phosphatidyl-1D-myo-inositol 3,4-bisphosphate + H2O <=> 1-Phosphatidyl-1D-myo-inositol 3-phosphate + Orthophosphate (R07299, EC 3.1.3.66). Catalysed by inositol polyphosphate-4-phosphatase: 124447095.
(GlcN)1 (Ino-P)1 <=> 6-(alpha-D-glucosaminyl)-1D-myo-inositol. G00144 + H2O <=> 6-(alpha-D-glucosaminyl)-1D-myo-inositol + Phosphatidate (R06623, EC 3.1.4.50). Catalysed by glycosylphosphatidylinositol phospholipase D: 124446939.
(GlcN)1 (Ino(acyl)-P)1 (Man)3 (EtN)1 (P)1 <=> (GlcN)1 (Ino(acyl)-P)1 (Man)4 (EtN)1 (P)1. Dolichyl phosphate D-mannose + G00149 <=> Dolichyl phosphate + G00140 (R07129, EC 2.4.1.-). Catalysed by GPI mannosyltransferase 4: 124445601.
(GlcN)1 (Ino(acyl)-P)1 (Man)4 (EtN)1 (P)1 <=> (GlcN)1 (Ino(acyl)-P)1 (Man)4 (EtN)2 (P)2. Phosphatidylethanolamine + G00140 <=> 1,2-Diacyl-sn-glycerol + G00141 (R05923, EC 2.7.-.-). Catalysed by GPI ethanolamine phosphate transferase 2/3 subunit F: 124441713; GPI ethanolamine phosphate transferase 3 subunit O: 124448040.
(GlcN)1 (Ino(acyl)-P)1 (Man)4 (EtN)2 (P)2 <=> (GlcN)1 (Ino(acyl)-P)1 (Man)4 (EtN)3 (P)3. Phosphatidylethanolamine + G00141 <=> 1,2-Diacyl-sn-glycerol + G00151 (R05924, EC 2.7.-.-). Catalysed by GPI ethanolamine phosphate transferase 2/3 subunit F: 124441713; ethanolamine phosphate transferase 2 subunit G: 124440101.
2-Polyprenyl-6-methoxyphenol <=> 2-Polyprenyl-6-methoxy-1,4-benzoquinone. 2-Polyprenyl-6-methoxyphenol + Oxygen <=> 2-Polyprenyl-6-methoxy-1,4-benzoquinone + H2O (R08773, EC 1.14.13.-). Catalysed by 4-hydroxy-3-polyprenylbenzoate 5-hydroxylase / 2-methoxy-6-polyprenylphenol 4-hydroxylase: 124443095.
2-Polyprenyl-6-methoxy-1,4-benzoquinone <=> 2-Polyprenyl-3-methyl-6-methoxy-1,4-benzoquinone. 2-Polyprenyl-6-methoxy-1,4-benzoquinone + S-Adenosyl-L-methionine <=> 2-Polyprenyl-3-methyl-6-methoxy-1,4-benzoquinone + S-Adenosyl-L-homocysteine (R08774). Catalysed by 2-methoxy-6-polyprenyl-1,4-benzoquinol methylase: 124434847.
2-Polyprenyl-3-methyl-6-methoxy-1,4-benzoquinone <=> 2-Polyprenyl-3-methyl-5-hydroxy-6-methoxy-1,4-benzoquinone. 2-Polyprenyl-3-methyl-6-methoxy-1,4-benzoquinone + Reduced acceptor + Oxygen <=> 2-Polyprenyl-3-methyl-5-hydroxy-6-methoxy-1,4-benzoquinone + Acceptor + H2O (R08775, EC 1.14.13.-). Catalysed by 3-demethoxyubiquinol 3-hydroxylase: 124448390.
UDP-glucose <=> D-Glucose 1-phosphate. UDP-glucose + H2O <=> UMP + D-Glucose 1-phosphate (R00287, EC 3.6.1.9). Catalysed by ectonucleotide pyrophosphatase/phosphodiesterase family member 1/3: 124439606.
Sucrose <=> D-Glucose + D-Fructose. Sucrose + H2O <=> D-Fructose + D-Glucose (R00801, EC 3.2.1.20). Catalysed by maltase-glucoamylase: 124452282; lysosomal alpha-glucosidase: 124436700, 124436776, 124440224, 124455773.
Cellobiose <=> D-Glucose. Cellobiose + H2O <=> 2 D-Glucose (R00306, EC 3.2.1.21). Catalysed by beta-glucosidase: 124446752.
Cellodextrin <=> Cellobiose. Cellodextrin + (n-2) H2O <=> (n-2) D-Glucose + Cellobiose (R02887, EC 3.2.1.21). Catalysed by beta-glucosidase: 124446752.
beta-D-Glucoside <=> D-Glucose. beta-D-Glucoside + H2O <=> D-Glucose + ROH (R03527, EC 3.2.1.21). Catalysed by beta-glucosidase: 124446752.
UDP-glucuronate <=> D-Glucuronate. UDP-glucuronate + H2O <=> UDP + D-Glucuronate (R08615, EC 2.4.1.17). Catalysed by glucuronosyltransferase: 124445309, 124445310.
D-Glucuronolactone <=> D-Glucarate. D-Glucuronolactone + NAD+ + 2 H2O <=> D-Glucarate + NADH + H+ (R02957, EC 1.2.1.3). Catalysed by aldehyde dehydrogenase (NAD+): 124438436, 124445547, 124445759, 124452954; aldehyde dehydrogenase family 9 member A1: 124439653; aldehyde dehydrogenase family 7 member A1: 124450242.
(GlcNAc)3 (Man)3 (Asn)1 <=> (GlcNAc)3 (LFuc)1 (Man)3 (Asn)1. GDP-L-fucose + G00014 <=> GDP + G10770 (R09319, EC 2.4.1.68). Catalysed by glycoprotein 6-alpha-L-fucosyltransferase: 124452381.
(Gal)1 (GlcNAc)3 (LFuc)1 (Man)3 (Asn)1 <=> (Gal)1 (GlcNAc)2 (LFuc)1 (Man)3 (Asn)1. G13057 + H2O <=> N-Acetyl-D-glucosamine + G13058 (R09323, EC 3.2.1.52). Catalysed by hexosaminidase: 124445769.
Indole-3-acetaldehyde <=> Indole-3-acetate. Indole-3-acetaldehyde + NAD+ + H2O <=> Indole-3-acetate + NADH + H+ (R02678, EC 1.2.1.3). Catalysed by aldehyde dehydrogenase (NAD+): 124438436, 124445547, 124445759, 124452954; aldehyde dehydrogenase family 9 member A1: 124439653; aldehyde dehydrogenase family 7 member A1: 124450242.
L-Tryptophan <=> Indolepyruvate. L-Tryptophan + H2O + Oxygen <=> Indolepyruvate + Ammonia + Hydrogen peroxide (R00677, EC 1.4.3.2). Catalysed by L-amino-acid oxidase: 124439720, 124445263, 124454201, 124454202, 124454222, 124454577, 124454760, 124455753, 124456649.
L-Formylkynurenine <=> Formylanthranilate. L-Formylkynurenine + H2O <=> Formylanthranilate + L-Alanine (R03936, EC 3.7.1.3). Catalysed by kynureninase: 124459143.
Formylanthranilate <=> Anthranilate. Formylanthranilate + H2O <=> Formate + Anthranilate (R00988, EC 3.5.1.9). Catalysed by arylformamidase: 124438624.
Anthranilate <=> L-Kynurenine. L-Kynurenine + H2O <=> Anthranilate + L-Alanine (R00987, EC 3.7.1.3). Catalysed by kynureninase: 124459143.
L-Kynurenine <=> 4-(2-Aminophenyl)-2,4-dioxobutanoate. L-Kynurenine + 2-Oxoglutarate <=> 4-(2-Aminophenyl)-2,4-dioxobutanoate + L-Glutamate (R01956, EC 2.6.1.7). Catalysed by kynurenine---oxoglutarate transaminase / cysteine-S-conjugate beta-lyase / glutamine---phenylpyruvate transaminase: 124439527.
3-Hydroxyanthranilate <=> Cinnavalininate. 2 3-Hydroxyanthranilate + 4 Oxygen <=> Cinnavalininate + 2 Superoxide + 2 Hydrogen peroxide + 2 H+ (R02670, EC 1.11.1.6). Catalysed by catalase: 124439283.
Nicotinate D-ribonucleotide <=> Nicotinate. Nicotinate D-ribonucleotide + Diphosphate + ADP + Orthophosphate <=> Nicotinate + 5-Phospho-alpha-D-ribose 1-diphosphate + ATP + H2O + H+ (R01724, EC 6.3.4.21). Catalysed by nicotinate phosphoribosyltransferase: 124433596.
Nicotinate D-ribonucleotide <=> Deamino-NAD+. Deamino-NAD+ + H2O <=> AMP + Nicotinate D-ribonucleotide (R03004, EC 3.6.1.22, 3.6.1.9). Catalysed by ectonucleotide pyrophosphatase/phosphodiesterase family member 1/3: 124439606; NAD+ diphosphatase: 124454815.
Nicotinate D-ribonucleotide <=> Nicotinate D-ribonucleoside. Nicotinate D-ribonucleotide + H2O <=> Nicotinate D-ribonucleoside + Orthophosphate (R03346, EC 3.1.3.5). Catalysed by 5'-nucleotidase: 124436868, 124443983; 5'-nucleotidase: 124441799.
Nicotinate D-ribonucleoside <=> Nicotinate. Nicotinate D-ribonucleoside + Orthophosphate <=> Nicotinate + alpha-D-Ribose 1-phosphate + H+ (R02295, EC 2.4.2.1). Catalysed by purine-nucleoside phosphorylase: 124435814.
NAD+ <=> Nicotinamide. NAD+ + H2O <=> Nicotinamide + ADP-ribose (R00102, EC 3.2.2.6). Catalysed by ADP-ribosyl cyclase 2: 124439014.
NAD+ <=> NADP+. ATP + NAD+ <=> ADP + NADP+ (R00104, EC 2.7.1.23). Catalysed by NAD+ kinase: 124444108.
NAD+ <=> Nicotinamide. NAD+ + Histone N6-acetyl-L-lysine + H2O <=> Nicotinamide + Histone-L-lysine + O-Acetyl-ADP-ribose + H+ (R10633, EC 2.3.1.286). Catalysed by NAD-dependent protein deacetylase sirtuin 1: 124438704; NAD-dependent protein deacetylase sirtuin 2: 124442219; NAD-dependent protein deacetylase/lipoamidase sirtuin 4: 124434936; NAD-dependent protein deacetylase sirtuin 5: 124436290; NAD-dependent protein deacetylase sirtuin 6: 124450765, 124451467; NAD-dependent protein deacetylase sirtuin 7: 124448473.
NAD+ <=> Nicotinamide. NAD+ + Protein N6-acetyl-L-lysine + H2O <=> Nicotinamide + Protein lysine + O-Acetyl-ADP-ribose + H+ (R10634, EC 2.3.1.286). Catalysed by NAD-dependent protein deacetylase sirtuin 1: 124438704; NAD-dependent protein deacetylase sirtuin 2: 124442219; NAD-dependent protein deacetylase/lipoamidase sirtuin 4: 124434936; NAD-dependent protein deacetylase sirtuin 5: 124436290; NAD-dependent protein deacetylase sirtuin 6: 124450765, 124451467; NAD-dependent protein deacetylase sirtuin 7: 124448473.
NAD+ <=> NADP+. NADPH + NAD+ + H+ <=> NADP+ + NADH + H+ (R13176, EC 7.1.1.1). Catalysed by proton-translocating NAD(P)+ transhydrogenase: 124445459.
dGDP <=> dGTP. dGTP + Pyruvate <=> dGDP + Phosphoenolpyruvate (R01858, EC 2.7.1.40). Catalysed by pyruvate kinase: 124450738.
dGDP <=> dGMP. ATP + dGMP <=> ADP + dGDP (R02090, EC 2.7.4.8). Catalysed by guanylate kinase: 124453211.
dCDP <=> dCMP. ATP + dCMP <=> ADP + dCDP (R01665, EC 2.7.4.14). Catalysed by UMP-CMP kinase: 124440263; UMP-CMP kinase 2, mitochondrial: 124440874.
Links Enzyme N6-(lipoyl)lysine + 4-Methyl-2-oxopentanoate and [Dihydrolipoyllysine-residue (2-methylpropanoyl)transferase] S-(3-methylbutanoyl)dihydrolipoyllysine. 4-Methyl-2-oxopentanoate + Enzyme N6-(lipoyl)lysine <=> [Dihydrolipoyllysine-residue (2-methylpropanoyl)transferase] S-(3-methylbutanoyl)dihydrolipoyllysine + CO2 (R01702, EC 1.2.4.4). Catalysed by 2-oxoisovalerate dehydrogenase E1 component subunit alpha: 124441978; 2-oxoisovalerate dehydrogenase E1 component subunit beta: 124441930.
Ascorbate <=> Dehydroascorbate. Dehydroascorbate + 2 Glutathione <=> Glutathione disulfide + Ascorbate (R01108, EC 1.8.5.1). Catalysed by glutathione dehydrogenase/transferase: 124441006.
L-Arginine <=> N(omega)-Hydroxyarginine. L-Arginine + Oxygen + NADPH + H+ <=> N(omega)-Hydroxyarginine + NADP+ + H2O (R00558, EC 1.14.13.39). Catalysed by nitric-oxide synthase, brain: 124433818.
N(omega)-Hydroxyarginine <=> Nitric oxide. NADPH + 2 N(omega)-Hydroxyarginine + 2 Oxygen + H+ <=> NADP+ + 2 Nitric oxide + 2 L-Citrulline + 2 H2O (R00111, EC 1.14.13.39). Catalysed by nitric-oxide synthase, brain: 124433818.
4-Guanidinobutanoate <=> 4-Aminobutanoate. L-Arginine + 4-Aminobutanoate <=> L-Ornithine + 4-Guanidinobutanoate (R01989, EC 2.1.4.1). Catalysed by glycine amidinotransferase: 124450369.
D-Arginine <=> 5-Guanidino-2-oxopentanoate. D-Arginine + H2O + Oxygen <=> 5-Guanidino-2-oxopentanoate + Ammonia + Hydrogen peroxide (R02923, EC 1.4.3.3). Catalysed by D-amino-acid oxidase: 124433497.
L-Citrulline <=> L-Arginine. 2 L-Arginine + 4 Oxygen + 3 NADPH + 3 H+ <=> 2 Nitric oxide + 2 L-Citrulline + 3 NADP+ + 4 H2O (R00557, EC 1.14.13.39). Catalysed by nitric-oxide synthase, brain: 124433818.
Pyridoxal phosphate <=> Pyridoxamine phosphate. Pyridoxamine phosphate + H2O + Oxygen <=> Pyridoxal phosphate + Ammonia + Hydrogen peroxide (R00277, EC 1.4.3.5). Catalysed by pyridoxamine 5'-phosphate oxidase: 124440276.
Pyridoxamine phosphate <=> Pyridoxamine. ATP + Pyridoxamine <=> ADP + Pyridoxamine phosphate (R02493, EC 2.7.1.35). Catalysed by pyridoxine kinase: 124442416.
Pyridoxamine phosphate <=> Pyridoxamine. Pyridoxamine + Orthophosphate <=> Pyridoxamine phosphate + H2O (R02494, EC 3.1.3.74). Catalysed by pyridoxal phosphate phosphatase PHOSPHO2: 124445463.
D-Gluconic acid <=> D-Glucono-1,5-lactone. D-Glucono-1,5-lactone + H2O <=> D-Gluconic acid (R01519, EC 3.1.1.17). Catalysed by gluconolactonase: 124452450.
O-Phospho-L-serine <=> L-Cysteine. O-Phospho-L-serine + Hydrogen sulfide <=> L-Cysteine + Orthophosphate (R07274, EC 2.5.1.47). Catalysed by cysteine synthase: 124452590.
Tryptamine <=> Indole-3-acetaldehyde. Tryptamine + H2O + Oxygen <=> Indole-3-acetaldehyde + Ammonia + Hydrogen peroxide (R02173, EC 1.4.3.4). Catalysed by monoamine oxidase: 124440107.
Pregnenolone <=> 3beta-Hydroxypregn-5-en-20-one sulfate. Pregnenolone + Sulfate <=> 3beta-Hydroxypregn-5-en-20-one sulfate + H2O (R08942, EC 3.1.6.2). Catalysed by steryl-sulfatase: 124441302, 124447546.
11beta-Hydroxyandrost-4-ene-3,17-dione <=> Adrenosterone. 11beta-Hydroxyandrost-4-ene-3,17-dione + NADP+ <=> Adrenosterone + NADPH + H+ (R04758, EC 1.1.1.146). Catalysed by corticosteroid 11-beta-dehydrogenase isozyme 1: 124439657.
Androstenedione <=> 5alpha-Androstane-3,17-dione. 5alpha-Androstane-3,17-dione + NADP+ <=> Androstenedione + NADPH + H+ (R10242, EC 1.3.1.22). Catalysed by 3-oxo-5-alpha-steroid 4-dehydrogenase 1: 124436990; 3-oxo-5-alpha-steroid 4-dehydrogenase 3 / polyprenol reductase: 124438849.
Androsterone <=> Androsterone glucuronide. Androsterone + UDP-glucuronate <=> Androsterone glucuronide + UDP (R02478, EC 2.4.1.17). Catalysed by glucuronosyltransferase: 124445309, 124445310.
Dehydroepiandrosterone <=> Dehydroepiandrosterone sulfate. Dehydroepiandrosterone sulfate + H2O <=> Dehydroepiandrosterone + Sulfate (R03404, EC 3.1.6.2). Catalysed by steryl-sulfatase: 124441302, 124447546.
Estrone <=> Estradiol-17beta. Estradiol-17beta + NAD+ <=> Estrone + NADH + H+ (R02352, EC 1.1.1.62). Catalysed by 17beta-estradiol 17-dehydrogenase / very-long-chain 3-oxoacyl-CoA reductase: 124452735; 17beta-estradiol 17-dehydrogenase / 3alpha(17beta)-hydroxysteroid dehydrogenase (NAD+) / 3-oxoacyl-[acyl-carrier protein] reductase alpha subunit: 124439891.
Estriol <=> 16alpha-Hydroxyestrone. Estriol + NAD+ <=> 16alpha-Hydroxyestrone + NADH + H+ (R04681, EC 1.1.1.62). Catalysed by 17beta-estradiol 17-dehydrogenase / very-long-chain 3-oxoacyl-CoA reductase: 124452735; 17beta-estradiol 17-dehydrogenase / 3alpha(17beta)-hydroxysteroid dehydrogenase (NAD+) / 3-oxoacyl-[acyl-carrier protein] reductase alpha subunit: 124439891.
Estriol <=> 16alpha-Hydroxyestrone. Estriol + NADP+ <=> 16alpha-Hydroxyestrone + NADPH + H+ (R04682, EC 1.1.1.62). Catalysed by 17beta-estradiol 17-dehydrogenase / very-long-chain 3-oxoacyl-CoA reductase: 124452735; 17beta-estradiol 17-dehydrogenase / 3alpha(17beta)-hydroxysteroid dehydrogenase (NAD+) / 3-oxoacyl-[acyl-carrier protein] reductase alpha subunit: 124439891.
Estrone <=> Estradiol-17beta. Estradiol-17beta + NADP+ <=> Estrone + NADPH + H+ (R02353, EC 1.1.1.62). Catalysed by 17beta-estradiol 17-dehydrogenase / very-long-chain 3-oxoacyl-CoA reductase: 124452735; 17beta-estradiol 17-dehydrogenase / 3alpha(17beta)-hydroxysteroid dehydrogenase (NAD+) / 3-oxoacyl-[acyl-carrier protein] reductase alpha subunit: 124439891.
Thymine <=> Thymidine. Thymidine + Orthophosphate <=> Thymine + 2-Deoxy-D-ribose 1-phosphate (R01570, EC 2.4.2.4). Catalysed by thymidine phosphorylase: 124438954.
Thymidine <=> dTMP. ATP + Thymidine <=> ADP + dTMP (R01567, EC 2.7.1.21). Catalysed by thymidine kinase: 124436964, 124447838.
dTMP <=> dTDP. dTDP + H2O <=> dTMP + Orthophosphate (R02092, EC 3.6.1.5). Catalysed by apyrase: 124444543.
dTDP <=> dTTP. dTTP + H2O <=> dTDP + Orthophosphate (R02095, EC 3.6.1.5). Catalysed by apyrase: 124444543.
dTTP <=> dTMP. dTTP + H2O <=> dTMP + Diphosphate (R11323, EC 3.6.1.9). Catalysed by ectonucleotide pyrophosphatase/phosphodiesterase family member 1/3: 124439606.
Thymidine <=> dTMP. dTMP + H2O <=> Thymidine + Orthophosphate (R01569, EC 3.1.3.5, 3.1.3.89). Catalysed by 5'-nucleotidase: 124436868, 124443983; 5'-deoxynucleotidase: 124452321; 5'-nucleotidase: 124441799.
Biotin <=> Biotinyl-5'-AMP. ATP + Biotin <=> Diphosphate + Biotinyl-5'-AMP (R01074, EC 6.3.4.10, 6.3.4.11, 6.3.4.15, 6.3.4.9). Catalysed by biotin---protein ligase: 124441389, 124441538, 124441869, 124442559, 124442932.
Biotinyl-5'-AMP <=> Holo-[carboxylase]. Biotinyl-5'-AMP + Apo-[carboxylase] <=> AMP + Holo-[carboxylase] (R05145, EC 6.3.4.10, 6.3.4.11, 6.3.4.15, 6.3.4.9). Catalysed by biotin---protein ligase: 124441389, 124441538, 124441869, 124442559, 124442932.
HCO3- <=> CO2. HCO3- + H+ <=> CO2 + H2O (R10092, EC 4.2.1.1). Catalysed by carbonic anhydrase: 124434084; carbonic anhydrase 2: 124433998.
Starch <=> alpha-D-Glucose. Starch + H2O <=> D-Glucose + Starch (R01790, EC 3.2.1.3). Catalysed by maltase-glucoamylase: 124452282.
Maltose <=> D-Glucose. Maltose + H2O <=> 2 D-Glucose (R00028, EC 3.2.1.20). Catalysed by maltase-glucoamylase: 124452282; lysosomal alpha-glucosidase: 124436700, 124436776, 124440224, 124455773.
6-Lactoyl-5,6,7,8-tetrahydropterin <=> Tetrahydrobiopterin. Tetrahydrobiopterin + NADP+ <=> 6-Lactoyl-5,6,7,8-tetrahydropterin + NADPH + H+ (R01813, EC 1.1.1.153). Catalysed by sepiapterin reductase: 124458467.
Tetrahydrobiopterin <=> Dihydrobiopterin. Dihydrobiopterin + NADH + H+ <=> Tetrahydrobiopterin + NAD+ (R01793, EC 1.5.1.34). Catalysed by dihydropteridine reductase: 124443920.
7,8-Dihydrobiopterin <=> Sepiapterin. 7,8-Dihydrobiopterin + NADP+ <=> Sepiapterin + NADPH + H+ (R02975, EC 1.1.1.153). Catalysed by sepiapterin reductase: 124458467.
Tetrahydrobiopterin <=> Dihydrobiopterin. Dihydrobiopterin + NADPH + H+ <=> Tetrahydrobiopterin + NADP+ (R01794, EC 1.5.1.34). Catalysed by dihydropteridine reductase: 124443920.
Tetrahydrobiopterin <=> 4a-Hydroxytetrahydrobiopterin. L-Phenylalanine + Tetrahydrobiopterin + Oxygen <=> L-Tyrosine + 4a-Hydroxytetrahydrobiopterin (R07211, EC 1.14.16.1). Catalysed by phenylalanine-4-hydroxylase: 124439003.
6-(1'-Hydroxy-2'-oxopropyl)-tetrahydropterin <=> 6-Pyruvoyltetrahydropterin. 6-(1'-Hydroxy-2'-oxopropyl)-tetrahydropterin + NADP+ <=> 6-Pyruvoyltetrahydropterin + NADPH + H+ (R11763, EC 1.1.1.153). Catalysed by sepiapterin reductase: 124458467.
Naringenin <=> Naringenin 7-O-beta-D-glucoside. Naringenin 7-O-beta-D-glucoside + H2O <=> Naringenin + beta-D-Glucose (R13081, EC 3.2.1.21). Catalysed by beta-glucosidase: 124446752.
Tyramine <=> 4-Hydroxyphenylacetaldehyde. Tyramine + H2O + Oxygen <=> 4-Hydroxyphenylacetaldehyde + Ammonia + Hydrogen peroxide (R02382, EC 1.4.3.4). Catalysed by monoamine oxidase: 124440107.
Very-long-chain acyl-CoA <=> Very-long-chain trans-2,3-dehydroacyl-CoA. Very-long-chain acyl-CoA + NADP+ <=> Very-long-chain trans-2,3-dehydroacyl-CoA + NADPH + H+ (R10828, EC 1.3.1.93). Catalysed by very-long-chain enoyl-CoA reductase: 124442083.
(S)-4-Hydroxymandelonitrile <=> Dhurrin. Dhurrin + H2O <=> (S)-4-Hydroxymandelonitrile + beta-D-Glucose (R10035, EC 3.2.1.21). Catalysed by beta-glucosidase: 124446752.
Sphinganine <=> Sphinganine 1-phosphate. ATP + Sphinganine <=> ADP + Sphinganine 1-phosphate (R02976, EC 2.7.1.91). Catalysed by sphingosine kinase: 124449397.
Sphinganine 1-phosphate <=> Ethanolamine phosphate. Sphinganine 1-phosphate <=> Ethanolamine phosphate + Hexadecanal (R02464, EC 4.1.2.27). Catalysed by sphinganine-1-phosphate aldolase: 124450375, 124453235.
Ethanolamine phosphate <=> Acetaldehyde. Ethanolamine phosphate + H2O <=> Acetaldehyde + Ammonia + Orthophosphate (R00748, EC 4.2.3.2). Catalysed by ethanolamine-phosphate phospho-lyase: 124453467.
Sphinganine <=> Dihydroceramide. Dihydroceramide + H2O <=> Fatty acid + Sphinganine (R06518, EC 3.5.1.23). Catalysed by dihydroceramidase: 124445967; acid ceramidase: 124446534.
Sphinganine <=> Sphinganine 1-phosphate. Sphinganine 1-phosphate + H2O <=> Sphinganine + Orthophosphate (R06520, EC 3.1.3.4). Catalysed by phospholipid phosphatase: 124440030.
Phytosphingosine <=> Phytoceramide. Phytoceramide + H2O <=> Fatty acid + Phytosphingosine (R06528, EC 3.5.1.23). Catalysed by acid ceramidase: 124446534.
N-Acylsphingosine <=> Ceramide 1-phosphate. ATP + N-Acylsphingosine <=> ADP + Ceramide 1-phosphate (R01495, EC 2.7.1.138). Catalysed by ceramide kinase: 124439492.
N-Acylsphingosine <=> Sphingosine. Acyl-CoA + Sphingosine <=> CoA + N-Acylsphingosine (R01496, EC 2.3.1.291, 2.3.1.299). Catalysed by sphingoid base N-stearoyltransferase: 124451328; sphingoid base N-palmitoyltransferase: 124440805.
Sphingosine <=> Sphingosine 1-phosphate. Sphingosine 1-phosphate + H2O <=> Sphingosine + Orthophosphate (R06521, EC 3.1.3.4). Catalysed by phospholipid phosphatase: 124440030.
N-Acylsphingosine <=> Glucosylceramide. Glucosylceramide + H2O <=> D-Glucose + N-Acylsphingosine (R01498, EC 3.2.1.45). Catalysed by glucosylceramidase: 124433403; non-lysosomal glucosylceramidase: 124436960.
N-Acylsphingosine <=> Sphingomyelin. Sphingomyelin + H2O <=> N-Acylsphingosine + Choline phosphate (R02541, EC 3.1.4.12). Catalysed by sphingomyelin phosphodiesterase: 124441481; sphingomyelin phosphodiesterase 2: 124439571; sphingomyelin phosphodiesterase 4: 124433981.
N-Acylsphingosine <=> Ceramide 1-phosphate. Ceramide 1-phosphate + H2O <=> N-Acylsphingosine + Orthophosphate (R06522, EC 3.1.3.4). Catalysed by phospholipid phosphatase: 124440030.
